Pathway: Homologous recombination - Riemerella anatipestifer RA-CH-1
KEGG pathway rag03440
Organism: Riemerella anatipestifer RA-CH-1 (Prokaryotes > Bacteria > Bacteroidota > Riemerella)
Derived from the reference map by orthology, which does not show that the pathway is active here.
Class: Genetic Information Processing > Replication and repair

## Genes
* B739_1004: Single-stranded DNA-specific exonuclease [K07462; EC 3.1.-.-]
* B739_1757: Single-stranded DNA-binding protein [K03111]
* B739_1617: hypothetical protein [K03629]
* B739_1885: Recombinational DNA repair protein (RecF pathway) [K06187]
* B739_1100: RecA/RadA recombinase [K03553]
* B739_1879: DNA polymerase I - 3'-5' exonuclease and polymerase domain protein [K02335; EC 2.7.7.7]
* B739_1043: hypothetical protein [K03550]
* B739_0457: Holliday junction resolvasome, helicase subunit [K03551; EC 5.6.2.4]
* B739_1047: hypothetical protein [K01159; EC 3.1.21.10]
* B739_1520: RecG-like helicase [K03655; EC 5.6.2.4]
* B739_1256: hypothetical protein [K02337; EC 2.7.7.7]
* B739_1696: hypothetical protein [K02338; EC 2.7.7.7]
* B739_1498: DNA polymerase III, gamma/tau subunits [K02343; EC 2.7.7.7]
* B739_1942: hypothetical protein [K02340; EC 2.7.7.7]
* B739_2039: hypothetical protein [K02341; EC 2.7.7.7]
* B739_0570: hypothetical protein [K02342; EC 2.7.7.7]
* B739_1426: hypothetical protein [K02342; EC 2.7.7.7]
* B739_1647: hypothetical protein [K02342; EC 2.7.7.7]
* B739_1548: Primosomal protein N' (replication factor Y) - superfamily II helicase [K04066; EC 5.6.2.4]
